One subsystem of Model Exported from COBRA Toolbox (emilpaulitz/PCM), a genome-scale metabolic model of an organism or community that the file does not name: 7 reactions and 63 genes.

1. ATP phosphohydrolase, EC 3.6.1.5, 3.6.1.8, 3.6.1.15, 3.6.1.-, 7.1.2.2
   H2O, water + Adenosine 5-triphosphate => Adenosine 5-diphosphate + Orthophosphate + H+, proton  (chloroplast)
   Genes: (lcl_NC_048263.1_prot_XP_034587516.1_35 or lcl_NC_048263.1_prot_XP_034599093.1_2534) and (lcl_NC_048263.1_prot_XP_034587516.1_35 or lcl_NC_048263.1_prot_XP_034599093.1_2534)

2. ATPase_h, EC 3.6.3.14
   Adenosine 5-diphosphate [chloroplast] + Orthophosphate [chloroplast] + 4 H+, proton [thylakoidLumen] <=> H2O, water [chloroplast] + Adenosine 5-triphosphate [chloroplast] + 3 H+, proton [chloroplast]
   Genes: lcl_NC_028075.1_prot_YP_009172137.1_19 and AtCg00130 and lcl_NC_028075.1_prot_YP_009172135.1_17 and lcl_NC_028075.1_prot_YP_009172134.1_16 and AtCg00470 and lcl_NC_028075.1_prot_YP_009172147.1_29

3. photosystem II, EC 1.10.3.9
   2 H2O, water [chloroplast] + 4 H+, proton [chloroplast] + 4 Photon [chloroplast] + 2 Plastoquinone-9 [chloroplast] => O2, oxygen [chloroplast] + 2 Plastoquinol-9 [chloroplast] + 4 H+, proton [thylakoidLumen]
   Genes: (lcl_NC_028075.1_prot_YP_009172120.1_2 and AtCg00070 and lcl_NC_028075.1_prot_YP_009172124.1_6 and lcl_NC_028075.1_prot_YP_009172128.1_10 and lcl_NC_028075.1_prot_YP_009172125.1_7 and lcl_NC_028075.1_prot_YP_009172126.1_8 and lcl_NC_028075.1_prot_YP_009172127.1_9 and lcl_NC_028075.1_prot_YP_009172153.1_35 and lcl_NC_028075.1_prot_YP_009172154.1_36 and lcl_NC_028075.1_prot_YP_009172155.1_37 and lcl_NC_028075.1_prot_YP_009172156.1_38 and lcl_NC_028075.1_prot_YP_009172165.1_47 and lcl_NC_028075.1_prot_YP_009172166.1_48 and lcl_NC_028075.1_prot_YP_009172167.1_49 and lcl_NC_028075.1_prot_YP_009172168.1_50 and At1g06680 and lcl_NC_048267.1_prot_XP_034598189.1_4557 and At1g67740 and At1g79040 and At2g06520 and At2g30570 and At3g21055 and At3g50820 and At4g05180) or (lcl_NC_028075.1_prot_YP_009172120.1_2 and AtCg00070 and lcl_NC_028075.1_prot_YP_009172124.1_6 and lcl_NC_028075.1_prot_YP_009172128.1_10 and lcl_NC_028075.1_prot_YP_009172125.1_7 and lcl_NC_028075.1_prot_YP_009172126.1_8 and lcl_NC_028075.1_prot_YP_009172127.1_9 and lcl_NC_028075.1_prot_YP_009172153.1_35 and lcl_NC_028075.1_prot_YP_009172154.1_36 and lcl_NC_028075.1_prot_YP_009172155.1_37 and lcl_NC_028075.1_prot_YP_009172156.1_38 and lcl_NC_028075.1_prot_YP_009172165.1_47 and lcl_NC_028075.1_prot_YP_009172166.1_48 and lcl_NC_028075.1_prot_YP_009172167.1_49 and lcl_NC_028075.1_prot_YP_009172168.1_50 and At1g06680 and lcl_NC_048267.1_prot_XP_034598189.1_4557 and At1g67740 and At1g79040 and At2g06520 and At2g30570 and At3g21055 and At3g50820 and At4g21280) or (lcl_NC_028075.1_prot_YP_009172120.1_2 and AtCg00070 and lcl_NC_028075.1_prot_YP_009172124.1_6 and lcl_NC_028075.1_prot_YP_009172128.1_10 and lcl_NC_028075.1_prot_YP_009172125.1_7 and lcl_NC_028075.1_prot_YP_009172126.1_8 and lcl_NC_028075.1_prot_YP_009172127.1_9 and lcl_NC_028075.1_prot_YP_009172153.1_35 and lcl_NC_028075.1_prot_YP_009172154.1_36 and lcl_NC_028075.1_prot_YP_009172155.1_37 and lcl_NC_028075.1_prot_YP_009172156.1_38 and lcl_NC_028075.1_prot_YP_009172165.1_47 and lcl_NC_028075.1_prot_YP_009172166.1_48 and lcl_NC_028075.1_prot_YP_009172167.1_49 and lcl_NC_028075.1_prot_YP_009172168.1_50 and At1g06680 and lcl_NC_048267.1_prot_XP_034598189.1_4557 and At1g67740 and At1g79040 and At2g06520 and At2g30570 and At3g21055 and At4g05180 and At5g66570) or (lcl_NC_028075.1_prot_YP_009172120.1_2 and AtCg00070 and lcl_NC_028075.1_prot_YP_009172124.1_6 and lcl_NC_028075.1_prot_YP_009172128.1_10 and lcl_NC_028075.1_prot_YP_009172125.1_7 and lcl_NC_028075.1_prot_YP_009172126.1_8 and lcl_NC_028075.1_prot_YP_009172127.1_9 and lcl_NC_028075.1_prot_YP_009172153.1_35 and lcl_NC_028075.1_prot_YP_009172154.1_36 and lcl_NC_028075.1_prot_YP_009172155.1_37 and lcl_NC_028075.1_prot_YP_009172156.1_38 and lcl_NC_028075.1_prot_YP_009172165.1_47 and lcl_NC_028075.1_prot_YP_009172166.1_48 and lcl_NC_028075.1_prot_YP_009172167.1_49 and lcl_NC_028075.1_prot_YP_009172168.1_50 and At1g06680 and lcl_NC_048267.1_prot_XP_034598189.1_4557 and At1g67740 and At1g79040 and At2g06520 and At2g30570 and At3g21055 and At4g21280 and At5g66570)

4. Plastoquinol:oxidized-plastocyanin oxidoreductase, EC 7.1.1.6
   2 H+, proton [chloroplast] + 2 Oxidized plastocyanin [chloroplast] + Plastoquinol-9 [chloroplast] => 2 Reduced plastocyanin [chloroplast] + Plastoquinone-9 [chloroplast] + 4 H+, proton [thylakoidLumen]
   Genes: lcl_NC_048263.1_prot_XP_034601378.1_201 or lcl_NC_048263.1_prot_XP_034601385.1_200

5. photosystem I, EC 1.97.1.12
   Oxidized ferredoxin + Photon + Reduced plastocyanin => Reduced ferredoxin + Oxidized plastocyanin  (chloroplast)
   Genes: (lcl_NC_028075.1_prot_YP_009172139.1_21 and lcl_NC_028075.1_prot_YP_009172140.1_22 and lcl_NC_028075.1_prot_YP_009172149.1_31 and lcl_NC_028075.1_prot_YP_009172159.1_41 and lcl_NC_028075.1_prot_YP_009172191.1_73 and lcl_NC_048271.1_prot_XP_034576790.1_473 and At1g08380 and At1g30380 and At1g31330 and At1g52230 and lcl_NC_048264.1_prot_XP_034578597.1_2848 and At2g20260 and At2g46820 and At4g12800 and At5g64040) or (lcl_NC_028075.1_prot_YP_009172139.1_21 and lcl_NC_028075.1_prot_YP_009172140.1_22 and lcl_NC_028075.1_prot_YP_009172149.1_31 and lcl_NC_028075.1_prot_YP_009172159.1_41 and lcl_NC_028075.1_prot_YP_009172191.1_73 and lcl_NC_048271.1_prot_XP_034576790.1_473 and At1g08380 and At1g30380 and At1g31330 and lcl_NC_048264.1_prot_XP_034578597.1_2848 and At2g20260 and At2g46820 and At3g16140 and At4g12800 and At5g64040) or (lcl_NC_028075.1_prot_YP_009172139.1_21 and lcl_NC_028075.1_prot_YP_009172140.1_22 and lcl_NC_028075.1_prot_YP_009172149.1_31 and lcl_NC_028075.1_prot_YP_009172159.1_41 and lcl_NC_028075.1_prot_YP_009172191.1_73 and lcl_NC_048271.1_prot_XP_034576790.1_473 and At1g08380 and At1g30380 and At1g31330 and At1g52230 and lcl_NC_048264.1_prot_XP_034578597.1_2848 and At2g46820 and At4g12800 and At4g28750 and At5g64040) or (lcl_NC_028075.1_prot_YP_009172139.1_21 and lcl_NC_028075.1_prot_YP_009172140.1_22 and lcl_NC_028075.1_prot_YP_009172149.1_31 and lcl_NC_028075.1_prot_YP_009172159.1_41 and lcl_NC_028075.1_prot_YP_009172191.1_73 and At1g08380 and At1g30380 and At1g31330 and At1g52230 and lcl_NC_048264.1_prot_XP_034578597.1_2848 and At2g20260 and At2g46820 and lcl_NC_048271.1_prot_XP_034576790.1_473 and At4g12800 and At5g64040) or (lcl_NC_028075.1_prot_YP_009172139.1_21 and lcl_NC_028075.1_prot_YP_009172140.1_22 and lcl_NC_028075.1_prot_YP_009172149.1_31 and lcl_NC_028075.1_prot_YP_009172159.1_41 and lcl_NC_028075.1_prot_YP_009172191.1_73 and lcl_NC_048271.1_prot_XP_034576790.1_473 and At1g08380 and At1g30380 and At1g31330 and lcl_NC_048264.1_prot_XP_034578597.1_2848 and At2g46820 and At3g16140 and At4g12800 and At4g28750 and At5g64040) or (lcl_NC_028075.1_prot_YP_009172139.1_21 and lcl_NC_028075.1_prot_YP_009172140.1_22 and lcl_NC_028075.1_prot_YP_009172149.1_31 and lcl_NC_028075.1_prot_YP_009172159.1_41 and lcl_NC_028075.1_prot_YP_009172191.1_73 and At1g08380 and At1g30380 and At1g31330 and lcl_NC_048264.1_prot_XP_034578597.1_2848 and At2g20260 and At2g46820 and At3g16140 and lcl_NC_048271.1_prot_XP_034576790.1_473 and At4g12800 and At5g64040) or (lcl_NC_028075.1_prot_YP_009172139.1_21 and lcl_NC_028075.1_prot_YP_009172140.1_22 and lcl_NC_028075.1_prot_YP_009172149.1_31 and lcl_NC_028075.1_prot_YP_009172159.1_41 and lcl_NC_028075.1_prot_YP_009172191.1_73 and At1g08380 and At1g30380 and At1g31330 and At1g52230 and lcl_NC_048264.1_prot_XP_034578597.1_2848 and At2g46820 and lcl_NC_048271.1_prot_XP_034576790.1_473 and At4g12800 and At4g28750 and At5g64040) or (lcl_NC_028075.1_prot_YP_009172139.1_21 and lcl_NC_028075.1_prot_YP_009172140.1_22 and lcl_NC_028075.1_prot_YP_009172149.1_31 and lcl_NC_028075.1_prot_YP_009172159.1_41 and lcl_NC_028075.1_prot_YP_009172191.1_73 and At1g08380 and At1g30380 and At1g31330 and lcl_NC_048264.1_prot_XP_034578597.1_2848 and At2g46820 and At3g16140 and lcl_NC_048271.1_prot_XP_034576790.1_473 and At4g12800 and At4g28750 and At5g64040)

6. Ferredoxin:NADP+ oxidoreductase, EC 1.18.1.2
   Nicotinamide adenine dinucleotide phosphate + H+, proton + 2 Reduced ferredoxin <=> Nicotinamide adenine dinucleotide phosphate - reduced + 2 Oxidized ferredoxin  (chloroplast)
   Genes: (lcl_NC_048263.1_prot_XP_034587516.1_35 or lcl_NC_048263.1_prot_XP_034599093.1_2534) and (lcl_NC_048263.1_prot_XP_034587516.1_35 or lcl_NC_048263.1_prot_XP_034599093.1_2534)

7. ferredoxin---quinone oxidoreductase (H+-translocating); NDH-1L complex; 7.1.1.10, EC 7.1.1.-
   6 H+, proton [chloroplast] + 2 Reduced ferredoxin [chloroplast] + Plastoquinone-9 [chloroplast] => 2 Oxidized ferredoxin [chloroplast] + Plastoquinol-9 [chloroplast] + 4 H+, proton [thylakoidLumen]
   Genes: lcl_NC_028075.1_prot_YP_009172143.1_25 or lcl_NC_028075.1_prot_YP_009172144.1_26 or lcl_NC_028075.1_prot_YP_009172145.1_27 or lcl_NC_028075.1_prot_YP_009172183.1_65 or lcl_NC_028075.1_prot_YP_009172194.1_76 or lcl_NC_028075.1_prot_YP_009172195.1_77 or lcl_NC_028075.1_prot_YP_009172196.1_78 or lcl_NC_028075.1_prot_YP_009172200.1_82 or lcl_NC_048265.1_prot_XP_034585480.1_1294 or lcl_NC_048267.1_prot_XP_034597061.1_5324

Genes: lcl_NC_048263.1_prot_XP_034587516.1_35, lcl_NC_048263.1_prot_XP_034599093.1_2534, lcl_NC_048263.1_prot_XP_034601378.1_201, lcl_NC_048263.1_prot_XP_034601385.1_200, lcl_NC_028075.1_prot_YP_009172137.1_19, AtCg00130, lcl_NC_028075.1_prot_YP_009172135.1_17, lcl_NC_028075.1_prot_YP_009172134.1_16, AtCg00470, lcl_NC_028075.1_prot_YP_009172147.1_29, lcl_NC_028075.1_prot_YP_009172139.1_21, lcl_NC_028075.1_prot_YP_009172140.1_22, lcl_NC_028075.1_prot_YP_009172149.1_31, lcl_NC_028075.1_prot_YP_009172159.1_41, lcl_NC_028075.1_prot_YP_009172191.1_73, lcl_NC_048271.1_prot_XP_034576790.1_473, At1g08380, At1g30380, At1g31330, At1g52230, lcl_NC_048264.1_prot_XP_034578597.1_2848, At2g20260, At2g46820, At4g12800, At5g64040, At3g16140, At4g28750, lcl_NC_028075.1_prot_YP_009172120.1_2, AtCg00070, lcl_NC_028075.1_prot_YP_009172124.1_6, lcl_NC_028075.1_prot_YP_009172128.1_10, lcl_NC_028075.1_prot_YP_009172125.1_7, lcl_NC_028075.1_prot_YP_009172126.1_8, lcl_NC_028075.1_prot_YP_009172127.1_9, lcl_NC_028075.1_prot_YP_009172153.1_35, lcl_NC_028075.1_prot_YP_009172154.1_36, lcl_NC_028075.1_prot_YP_009172155.1_37, lcl_NC_028075.1_prot_YP_009172156.1_38, lcl_NC_028075.1_prot_YP_009172165.1_47, lcl_NC_028075.1_prot_YP_009172166.1_48, lcl_NC_028075.1_prot_YP_009172167.1_49, lcl_NC_028075.1_prot_YP_009172168.1_50, At1g06680, lcl_NC_048267.1_prot_XP_034598189.1_4557, At1g67740, At1g79040, At2g06520, At2g30570, At3g21055, At3g50820, At4g05180, At4g21280, At5g66570, lcl_NC_028075.1_prot_YP_009172143.1_25, lcl_NC_028075.1_prot_YP_009172144.1_26, lcl_NC_028075.1_prot_YP_009172145.1_27, lcl_NC_028075.1_prot_YP_009172183.1_65, lcl_NC_028075.1_prot_YP_009172194.1_76, lcl_NC_028075.1_prot_YP_009172195.1_77, lcl_NC_028075.1_prot_YP_009172196.1_78, lcl_NC_028075.1_prot_YP_009172200.1_82, lcl_NC_048265.1_prot_XP_034585480.1_1294, lcl_NC_048267.1_prot_XP_034597061.1_5324

Subsystem: Lightreactions